One subsystem of Model Exported from COBRA Toolbox (hongzhonglu/yeast_GEM_multi_omics_analysis), a genome-scale metabolic model of Saccharomyces cerevisiae S288C: 10 reactions and 9 genes.

- chorismate + L-glutamine → 4-amino-4-deoxychorismate + L-glutamate in the cytoplasm. 4-amino-4-deoxychorismate synthase, encoded by ABZ1.
- 4-amino-4-deoxychorismate → 4-aminobenzoate + H+ + pyruvate in the cytoplasm. 4-aminobenzoate synthase, encoded by ABZ2.
- 7,8-dihydropteroate + ATP + L-glutamate → ADP + dihydrofolic acid + H+ + phosphate in the cytoplasm. dihydrofolate synthase, encoded by FOL3. MetaNetX ID curated (PR #220)
- dihydrofolic acid + H+ + NADPH → NADP(+) + THF in the cytoplasm. dihydrofolate reductase, encoded by DFR1.
- ATP + L-glutamate + THF ⇌ 5,6,7,8-tetrahydrofolyl-L-glutamic acid + ADP + H+ + phosphate in the cytoplasm. tetrahydrofolate:L-glutamate gamma-ligase (ADP-forming), encoded by RMA1 or MET7. MetaNetX ID curated (PR #220)
- 7,8-dihydroneopterin → 2-amino-6-(hydroxymethyl)-7,8-dihydropteridin-4-ol + glycolaldehyde in the cytoplasm. dihydroneopterin aldolase, encoded by FOL1.
- 2-amino-6-(hydroxymethyl)-7,8-dihydropteridin-4-ol + 4-aminobenzoate → 7,8-dihydropteroate + H2O in the cytoplasm. dihydropteroate synthase, encoded by FOL1. MetaNetX ID curated (PR #220)
- GTP + H2O → 7,8-dihydroneopterin 3'-triphosphate + formate + H+ in the cytoplasm. GTP cyclohydrolase I, encoded by FOL2.
- 7,8-dihydroneopterin 3'-triphosphate + H2O → 7,8-dihydroneopterin 3'-phosphate + diphosphate + H+ in the cytoplasm. dihydroneopterin triphosphate pyrophosphatase, no gene assigned.
- 7,8-dihydroneopterin 3'-phosphate + H2O → 7,8-dihydroneopterin + phosphate in the cytoplasm. dihydroneopterin monophosphate dephosphorylase, encoded by GET3. MetaNetX ID curated (PR #220)

Subsystem: Folate biosynthesis